376_genome (pavan-kumar-s/community_modelling): TCA cycle VII (acetate-producers)
Organism: an organism or community that the file does not name
28 reactions and 10 genes.

1. (S)-Malate:oxygen oxidoreductase (rxn00264_c0), EC 1.1.5.4, 1.1.3.3
   O2 + L-Malate → H2O2 + Oxaloacetate  (cytosol)
   KEGG R00360; MetaNetX MNXR101715

2. acetyl-CoA:oxaloacetate C-acetyltransferase (thioester-hydrolysing) (rxn00256_c0), EC 2.3.3.16, 2.3.3.1, 4.1.3.7
   H2O + Acetyl-CoA + Oxaloacetate → H+ + CoA + Citrate  (cytosol)
   Genes: NODE_2_846035_847456
   KEGG R00351; MetaNetX MNXR96920

3. citrate hydroxymutase (rxn00973_c0), EC 4.2.1.3, 4.2.1.4
   Citrate ⇌ Isocitrate  (cytosol)
   Genes: NODE_1_1901668_1903815
   KEGG R01324; MetaNetX MNXR95384

4. Isocitrate:NADP+ oxidoreductase (decarboxylating) (rxn00198_c0), EC 1.1.1.42
   NADP + Isocitrate → CO2 + 2-Oxoglutarate + NADPH  (cytosol)
   Genes: NODE_1_1903834_1905009
   KEGG R00267; MetaNetX MNXR100781

5. 2-oxoglutarate synthase (rxn31312_c0), EC 1.2.7.3, 1.2.7.9
   CO2 + H+ + Succinyl-CoA + 2 Reducedferredoxin ⇌ 2-Oxoglutarate + CoA + 2 Oxidizedferredoxin  (cytosol)
   Genes: NODE_13_12810_11014 and NODE_13_10974_9973

6. Isocitrate:NADP+ oxidoreductase (decarboxylating) (rxn01387_c0), EC 1.1.1.42
   NADP + Isocitrate ⇌ H+ + NADPH + Oxalosuccinate  (cytosol)
   Genes: NODE_1_1903834_1905009
   KEGG R01899; MetaNetX MNXR105340

7. oxalosuccinate carboxy-lyase (2-oxoglutarate-forming) (rxn00199_c0), EC 1.1.1.42
   H+ + Oxalosuccinate → CO2 + 2-Oxoglutarate  (cytosol)
   Genes: NODE_1_1903834_1905009
   KEGG R00268; MetaNetX MNXR105305

8. Isocitrate:NADP+ oxidoreductase (rxn15278_c0), EC 1.1.1.42
   NADP + D-threo-Isocitric acid ⇌ H+ + NADPH + Oxalosuccinate  (cytosol)
   Genes: NODE_1_1903834_1905009

9. Isocitrate:NADP+ oxidoreductase (rxn15279_c0), EC 1.1.1.42
   NADP + D-erythro-Isocitric acid ⇌ H+ + NADPH + Oxalosuccinate  (cytosol)
   Genes: NODE_1_1903834_1905009

10. isocitrate hydro-lyase (cis-aconitate-forming) (rxn01388_c0), EC 4.2.1.3, 4.2.1.4
   Isocitrate ⇌ H2O + cis-Aconitate  (cytosol)
   Genes: NODE_1_1901668_1903815
   KEGG R01900; MetaNetX MNXR95387

11. citrate hydro-lyase (cis-aconitate-forming) (rxn00974_c0), EC 4.2.1.3, 4.2.1.4
   Citrate ⇌ H2O + cis-Aconitate  (cytosol)
   Genes: NODE_1_1901668_1903815
   KEGG R01325; MetaNetX MNXR95386

12. isocitrate hydro-lyase (cis-aconitate-forming) (rxn15280_c0), EC 4.2.1.3, 4.2.1.4
   D-threo-Isocitric acid ⇌ H2O + cis-Aconitate  (cytosol)
   Genes: NODE_1_1901668_1903815

13. isocitrate hydro-lyase (cis-aconitate-forming) (rxn15281_c0), EC 4.2.1.3, 4.2.1.4
   D-erythro-Isocitric acid ⇌ H2O + cis-Aconitate  (cytosol)
   Genes: NODE_1_1901668_1903815

14. citrate hydroxymutase (rxn15171_c0), EC 4.2.1.3, 4.2.1.4
   Citrate ⇌ D-threo-Isocitric acid  (cytosol)
   Genes: NODE_1_1901668_1903815

15. Isocitrate:NADP+ oxidoreductase (decarboxylating) (rxn15022_c0), EC 1.1.1.42
   NADP + D-threo-Isocitric acid → CO2 + 2-Oxoglutarate + NADPH  (cytosol)
   Genes: NODE_1_1903834_1905009

16. citrate hydroxymutase (rxn15172_c0), EC 4.2.1.3, 4.2.1.4
   Citrate ⇌ D-erythro-Isocitric acid  (cytosol)
   Genes: NODE_1_1901668_1903815

17. Isocitrate:NADP+ oxidoreductase (decarboxylating) (rxn15023_c0), EC 1.1.1.42
   NADP + D-erythro-Isocitric acid → CO2 + 2-Oxoglutarate + NADPH  (cytosol)
   Genes: NODE_1_1903834_1905009

18. (S)-malate hydro-lyase (fumarate-forming) (rxn00799_c0), EC 4.2.1.2
   L-Malate ⇌ H2O + Fumarate  (cytosol)
   Genes: NODE_1_1607246_1608880 or NODE_8_235759_237141
   KEGG R01082; MetaNetX MNXR99705

19. fumarate reductase (rxn08527_c0), EC 1.3.5.1
   Fumarate + Menaquinol 8 → Succinate + Menaquinone 8  (cytosol)
   Genes: NODE_1_200805_202775 or NODE_1_513020_511458

20. fumarate reductase complex (i.e. FRD, involved in anaerobic respiration, repressed in aerobic respiration) (rxn09272_c0), EC 1.3.5.1
   Succinate + Ubiquinone-8 → Fumarate + Ubiquinol-8  (cytosol)
   Genes: NODE_1_200805_202775 or NODE_1_513020_511458

21. fumarate reductase (rxn08528_c0), EC 1.3.5.1
   Fumarate + 2-Demethylmenaquinol 8 → Succinate + 2-Demethylmenaquinone 8  (cytosol)
   Genes: NODE_1_200805_202775 or NODE_1_513020_511458

22. Succinic dehydrogenase (rxn09417_c0), EC 1.3.5.1
   Succinate + Ubiquinone-6 → Fumarate + Ubiquinol-6  (cytosol)
   Genes: NODE_1_200805_202775 or NODE_1_513020_511458

23. succinate dehydrogenase (menaquinol 7:0 proton) (rxn13706_c0), EC 1.3.5.1
   Fumarate [cytosol] + mql7 [extracellular space] ⇌ Succinate [cytosol] + Menaquinone 7 [extracellular space]
   Genes: NODE_1_200805_202775 or NODE_1_513020_511458

24. RXN-8807 (rxn25164_c0), EC 2.8.3.18
   Acetyl-CoA + Succinate ⇌ Acetate + Succinyl-CoA  (cytosol)
   Genes: NODE_1_519381_517900

25. succinate dehydrogenase (methylmenaquinol 7: 0proton) (rxn13707_c0), EC 1.3.5.1
   Fumarate [cytosol] + methymenaquinol 7 [extracellular space] → Succinate [cytosol] + methylmenaquinone 7 [extracellular space]
   Genes: NODE_1_200805_202775 or NODE_1_513020_511458

26. Malate dehydrogenase (menaquinone 8 as acceptor) (rxn08901_c0), EC 1.1.5.4, 1.1.3.3
   L-Malate + Menaquinone 8 → Oxaloacetate + Menaquinol 8  (cytosol)

27. FAD-dependent malate dehydrogenase (rxn08900_c0), EC 1.1.5.4, 1.1.3.3
   L-Malate + Ubiquinone-8 → Oxaloacetate + Ubiquinol-8  (cytosol)

28. MDH4 (rxn10985_c0), EC 1.1.5.4, 1.1.3.3
   L-Malate + Menaquinone6 → Oxaloacetate + Menaquinol6  (cytosol)

Genes: NODE_1_1903834_1905009, NODE_2_846035_847456, NODE_1_1607246_1608880, NODE_8_235759_237141, NODE_1_1901668_1903815, NODE_1_200805_202775, NODE_1_513020_511458, NODE_1_519381_517900, NODE_13_12810_11014, NODE_13_10974_9973